Pathway: Sulfur cycle - Thermodesulfobacterium geofontis
KEGG pathway top01320
Organism: Thermodesulfobacterium geofontis (Prokaryotes > Bacteria > Thermodesulfobacteriota > Thermodesulfobacterium)
The steps and any description are KEGG's general ones. This genome's genes are matched to them by orthology.
Class: Pathway map

Dissimilatory sulfate reduction, sulfate => H2S (module M00596, complete in this genome):
1. Sulfate => Adenylyl sulfate. ATP + Sulfate <=> Diphosphate + Adenylyl sulfate (R00529, EC 2.7.7.4). Catalysed by sulfate adenylyltransferase: TOPB45_0179.
2. Adenylyl sulfate => Sulfite. AMP + Sulfite + FAD <=> Adenylyl sulfate + FADH2 (R08553, EC 1.8.99.2). Catalysed by adenylylsulfate reductase, subunit A: TOPB45_0176; adenylylsulfate reductase, subunit B: TOPB45_0177.
3. Sulfite => Protein-trisulfide. Protein-trisulfide + NAD+ + 3 H2O <=> Protein dithiol + Sulfite + NADH + H+ (R00861, EC 1.8.1.22). Catalysed by dissimilatory sulfite reductase alpha subunit: TOPB45_1407; dissimilatory sulfite reductase beta subunit: TOPB45_1406.
4. Protein-trisulfide => Hydrogen sulfide. Hydrogen sulfide + Protein dithiol + 2 p-Benzoquinone <=> Protein-trisulfide + 2 Hydroquinone (R13227, EC 1.8.5.10). Catalysed by [DsrC]-trisulfide reductase subunit M: TOPB45_1200; [DsrC]-trisulfide reductase subunit K: TOPB45_1201; [DsrC]-trisulfide reductase subunit J: TOPB45_1202; [DsrC]-trisulfide reductase subunit O: TOPB45_1203; [DsrC]-trisulfide reductase subunit P: TOPB45_1204.

Modules complete in this genome:
- Dissimilatory sulfate reduction, sulfate => H2S (M00596)
